Starch and sucrose metabolism in Escherichia coli KTE74
Subsystem of AGORA2 Escherichia coli KTE74, a genome-scale metabolic model of Escherichia coli KTE74, version 2.01. It holds 27 reactions and 29 genes.

- cellobiose + H2O → 2 D-glucose in the cytosol. 1,4-beta-D-Glucan glucohydrolase (EC 3.2.1.21), encoded by WP_000871499.1.
- H2O + alpha-Methyl-D-glucoside ⇌ D-glucose + methanol in the cytosol. beta-glucosidase (methyl-alpha-D-glucoside) (EC 3.2.1.21), encoded by WP_000871499.1.
- H2O + beta-Methylglucoside ⇌ D-glucose + methanol in the cytosol. beta-glucosidase (EC 3.2.1.21), encoded by WP_000871499.1.
- Maltose + phosphate ⇌ beta D-Glucose 1-phosphate + D-glucose in the cytosol. Maltose phosphorylase (EC 2.4.1.8), encoded by A1UK_RS15895 and A1UK_RS15895.
- phosphate + Trehalose ⇌ beta D-Glucose 1-phosphate + D-glucose in the cytosol. alpha,alpha-Trehalose:orthophosphate beta-D-glucosyltransferase (EC 2.4.1.64), encoded by A1UK_RS15895 and A1UK_RS15895.
- 2 Sucrose ⇌ 1F-beta-D-Fructosylsucrose + D-glucose in the cytosol. Sucrose:sucrose 1F-beta-D-fructosyltransferase, encoded by WP_001330062.1 or A1UK_RS17940.
- ATP + cellobiose → 6-Phospho-beta-D-glucosyl-(1,4)-D-glucose + ADP + H+ in the cytosol. beta-glucoside kinase, cellobiose kinase, encoded by A1UK_RS17160 or WP_001116574.1.
- ADP alpha-D-glucoside(2-) → ADP + Glycogen + H+ in the cytosol. glycogen synthase (ADPGlc) (EC 2.4.1.21), encoded by A1UK_RS05210.
- Glycogen + phosphate → D-Glucose 1-phosphate in the cytosol. glycogen phosphorylase, encoded by (A1UK_RS05275 or WP_000081886.1) or (WP_000993450.1 or A1UK_RS05215).
- 3-Phospho-D-glyceroyl phosphate + D-Glucose 1-phosphate → 3-Phospho-D-glycerate + Alpha-D-Glucose 1,6-bisphosphate in the cytosol. 3 phospho D glyceroyl phosphate alpha D glucose 1 phosphate 6 phosphotransferase, encoded by A1UK_RS02485.
- 2 D-Glucose 1-phosphate + H+ → Alpha-D-Glucose 1,6-bisphosphate + D-glucose in the cytosol. D Glucose 1 phosphate D glucose 1 phosphate 6 phosphotransferase irreversible, encoded by WP_000037562.1.
- maltopentaose + phosphate ⇌ D-Glucose 1-phosphate + Maltotetraose in the cytosol. Maltodextrin phosphorylase (maltopentaose) (EC 2.4.1.1), encoded by WP_000081886.1 or A1UK_RS05275.
- Maltohexaose + phosphate ⇌ D-Glucose 1-phosphate + maltopentaose in the cytosol. Maltodextrin phosphorylase (maltohexaose) (EC 2.4.1.1), encoded by A1UK_RS05275 or WP_000081886.1.
- maltoheptaose + phosphate ⇌ D-Glucose 1-phosphate + Maltohexaose in the cytosol. Maltodextrin phosphorylase (maltoheptaose) (EC 2.4.1.1), encoded by WP_000081886.1 or A1UK_RS05275.
- Maltose + Maltohexaose → D-glucose + maltoheptaose in the cytosol. Amylomaltase (maltohexaose) (EC 2.4.1.25), encoded by A1UK_RS05280.
- Maltose + maltopentaose → D-glucose + Maltohexaose in the cytosol. Amylomaltase (maltopentaose) (EC 2.4.1.25), encoded by A1UK_RS05280.
- Maltose + Maltotetraose → D-glucose + maltopentaose in the cytosol. Amylomaltase (maltotetraose) (EC 2.4.1.25), encoded by A1UK_RS05280.
- H2O + Maltose 6-phosphate → D-Glucose 6-phosphate + D-glucose in the cytosol. maltose-6-phosphate hydrolase (EC 3.2.1.122), encoded by A1UK_RS04045.
- D-Glucose 6-phosphate + UDPglucose → H+ + alpha,alpha-Trehalose 6-phosphate + UDP in the cytosol. alpha,alpha-trehalose-phosphate synthase (UDP-forming) (EC 2.4.1.15), encoded by A1UK_RS13135.
- H2O + alpha,alpha-Trehalose 6-phosphate → D-Glucose 6-phosphate + D-glucose in the cytosol. trehalose-6-phosphate hydrolase (EC 3.2.1.93), encoded by A1UK_RS00535.
- H2O + alpha,alpha-Trehalose 6-phosphate → phosphate + Trehalose in the cytosol. trehalose-phosphatase (EC 3.1.3.12), encoded by A1UK_RS13130.
- Trehalose ⇌ Maltose in the cytosol. maltose trehalose isomerase (EC 5.4.99.16), encoded by WP_001571864.1 or A1UK_RS08120.
- Maltose + maltotriose → D-glucose + Maltotetraose in the cytosol. Amylomaltase (maltotriose) (EC 2.4.1.25), encoded by A1UK_RS05280.
- H2O + Maltose → 2 D-glucose in the cytosol. Alpha-Glucosidase (EC 3.2.1.20), encoded by (A1UK_RS18815 or WP_000854254.1 or WP_001571950.1) or A1UK_RS20985.
- Acetyl-CoA + Maltose ⇌ Acetyl-maltose + CoA in the cytosol. maltose O-acetyltransferase (EC 2.3.1.79), encoded by A1UK_RS20680 or WP_001571034.1.
- H2O + Trehalose → 2 D-glucose in the cytosol. Alpha, Alpha-Trehalase (EC 3.2.1.28), encoded by WP_001572052.1 or A1UK_RS04640.
- H2O + UDPglucose → D-Glucose 1-phosphate + 2 H+ + UMP in the cytosol. UDPglucose Pyrophosphohydrolase (EC 3.6.1.45, 3.6.1.8, 3.6.1.9), encoded by A1UK_RS20560.

Genes: A1UK_RS05280, WP_000871499.1, A1UK_RS17160, WP_001116574.1, A1UK_RS02485, WP_000037562.1, A1UK_RS05275, WP_000081886.1, WP_000993450.1, A1UK_RS05215, A1UK_RS05210, A1UK_RS18815, WP_000854254.1, WP_001571950.1, A1UK_RS20985, A1UK_RS04045, A1UK_RS20680, WP_001571034.1, A1UK_RS15895, WP_001571864.1, A1UK_RS08120, WP_001330062.1, A1UK_RS17940, A1UK_RS00535, A1UK_RS13130, A1UK_RS13135, WP_001572052.1, A1UK_RS04640, A1UK_RS20560